Nitrogen Metabolism in an organism or community that the file does not name
Subsystem of workspaceTestingODEs (franciscozorrilla/Chalmers-iGEM2018), a genome-scale metabolic model of an organism or community that the file does not name. It holds 4 reactions.

1. Carbamate kinase (r198), EC 2.7.2.2
   ATP + CO2 + Ammonium → ADP + Carbamoyl phosphate  (c_ere)

2. glutamate dehydrogenase (NAD) (r200), EC 1.4.1.4
   2-Oxoglutarate + NADH + Ammonium → L-Glutamate + H2O + NAD+  (c_ere)

3. glutamine synthetase (r199), EC 6.3.1.2
   ATP + L-Glutamate + Ammonium → ADP + L-Glutamine + Phosphate  (c_ere)

4. glutamate synthase (NADH2) (r201)
   2-Oxoglutarate + L-Glutamine + NADH → 2 L-Glutamate + NAD+  (c_ere)